Alanine, aspartate and glutamate metabolism in Rhodothermus marinus (strain ATCC 43812 / DSM 4252 / R-10)
Subsystem of Path2Models BMID000000140351, a genome-scale metabolic model of Rhodothermus marinus (strain ATCC 43812 / DSM 4252 / R-10). It holds 29 reactions and 50 genes.
The model assigns no subsystems; reactions are grouped by the KEGG pathway of their KEGG reaction, so a group may be only a fragment of its pathway. Arrows are two-way because the pipeline did not curate directions.

- H2O + L-glutamine zwitterion + 5-phosphoribosyl diphosphate ⇌ diphosphate(3-) + 5-phosphonato-D-ribosylaminium(1-) + L-glutamate in the intracellular. 5-phosphoribosylamine:diphosphate phospho-alpha-D-ribosyltransferase (glutamate-amidating) (EC 2.4.2.14), encoded by Rmar_2109 or MetaCyc_GJJ8_2151_MONOMER. KEGG R01072.
- H2O + 2 ATP + L-glutamine zwitterion + bicarbonate ⇌ 2 H(+) + carbamoyl phosphate(2-) + 2 ADP + L-glutamate + phosphate in the intracellular. hydrogen-carbonate:L-glutamine amido-ligase (ADP-forming, carbamate-phosphorylating) (EC 6.3.5.5), encoded by Rmar_2001 or Rmar_2002 or MetaCyc_GJJ8_2039_MONOMER or MetaCyc_GJJ8_2040_MONOMER. KEGG R00575.
- H(+) + N-carbamoyl-L-aspartate(2-) + phosphate ⇌ carbamoyl phosphate(2-) + L-aspartate(1-) in the intracellular. carbamoyl-phosphate:L-aspartate carbamoyltransferase (EC 2.1.3.2), encoded by Rmar_0723 or MetaCyc_GJJ8_741_MONOMER. KEGG R01397.
- H(+) + IMP(2-) + L-aspartate(1-) + GTP ⇌ 2 H(+) + GDP(2-) + N(6)-(1,2-dicarboxylatoethyl)-AMP(4-) + phosphate in the intracellular. IMP:L-aspartate ligase (GDP-forming) (EC 6.3.4.4), encoded by Rmar_1452 or MetaCyc_GJJ8_1484_MONOMER. KEGG R01135.
- AMP + fumarate(2-) ⇌ N(6)-(1,2-dicarboxylatoethyl)-AMP(4-) in the intracellular. N6-(1,2-dicarboxyethyl)AMP AMP-lyase (fumarate-forming) (EC 4.3.2.2), encoded by Rmar_2151 or MetaCyc_GJJ8_2194_MONOMER. KEGG R01083.
- H2O + ATP + L-glutamine zwitterion + L-aspartate(1-) ⇌ H(+) + diphosphate(3-) + AMP + L-asparagine zwitterion + L-glutamate in the intracellular. L-aspartate:L-glutamine amido-ligase (AMP-forming) (EC 6.3.5.4), encoded by Rmar_0967 or Rmar_2070 or Rmar_2386 or Rmar_0656 or Rmar_1261 or Rmar_2582 or MetaCyc_GJJ8_2110_MONOMER or MetaCyc_GJJ8_2432_MONOMER or MetaCyc_GJJ8_987_MONOMER. KEGG R00578.
- NH4(+) + L-aspartate(1-) ⇌ L-asparagine zwitterion + H2O in the intracellular. L-Asparagine amidohydrolase (EC 3.5.1.1, 3.5.1.38, 3.5.5.4), encoded by Rmar_0656 or Rmar_0967 or Rmar_2070 or Rmar_2386 or MetaCyc_GJJ8_673_MONOMER or MetaCyc_GJJ8_1645_MONOMER. KEGG R00485.
- H(+) + diphosphate(3-) + AMP + L-asparagine zwitterion ⇌ NH4(+) + ATP + L-aspartate(1-) in the intracellular. L-aspartate:ammonia ligase (AMP-forming) (EC 6.3.1.1, 6.3.5.4), encoded by Rmar_0656 or Rmar_0967 or Rmar_2070 or Rmar_2386 or MetaCyc_GJJ8_2110_MONOMER or MetaCyc_GJJ8_2432_MONOMER or MetaCyc_GJJ8_987_MONOMER. KEGG R00483.
- D-aspartate(1-) ⇌ L-aspartate(1-) in the intracellular. aspartate racemase (EC 5.1.1.13), encoded by Rmar_2418 or MetaCyc_GJJ8_2465_MONOMER. KEGG R00491.
- H2O + dioxygen + L-aspartate(1-) ⇌ NH4(+) + hydrogen peroxide + oxaloacetate in the intracellular. L-Aspartic acid:oxygen oxidoreductase (deaminating) (EC 1.4.3.15, 1.4.3.16, 1.4.3.2), encoded by Rmar_1306. KEGG R00357.
- H2O + L-alanine zwitterion + NAD(+) ⇌ H(+) + NADH(2-) + NH4(+) + pyruvate in the intracellular. L-Alanine:NAD+ oxidoreductase (deaminating) (EC 1.4.1.1), encoded by Rmar_0465 or MetaCyc_GJJ8_479_MONOMER or MetaCyc_GJJ8_2824_MONOMER. KEGG R00396.
- 2 H(+) + NADH(2-) + succinate(2-) ⇌ 4-oxobutanoate + H2O + NAD(+) in the intracellular. Succinate-semialdehyde:NAD+ oxidoreductase (EC 1.2.1.16, 1.2.1.24), encoded by Rmar_2008. KEGG R00713.
- H(+) + NADH(2-) + 2-oxoglutarate + L-glutamine zwitterion ⇌ NAD(+) + 2 L-glutamate in the intracellular. L-glutamate:NAD+ oxidoreductase (transaminating) (EC 1.4.1.14), encoded by Rmar_1261 or Rmar_2582 or Rmar_0257 or Rmar_2129 or Rmar_0967 or Rmar_2070 or Rmar_2386 or MetaCyc_GJJ8_1290_MONOMER. KEGG R00093.
- oxaloacetate + L-glutamate ⇌ 2-oxoglutarate + L-aspartate(1-) in the intracellular. L-Aspartate:2-oxoglutarate aminotransferase (EC 2.6.1.1), encoded by Rmar_0257. KEGG R00355.
- H(+) + 2-oxoglutarate + L-glutamine zwitterion + NADPH ⇌ NADP(+) + 2 L-glutamate in the intracellular. L-Glutamate:NADP+ oxidoreductase (transaminating) (EC 1.4.1.13), encoded by Rmar_1261 or Rmar_2582 or Rmar_0257 or Rmar_2129 or Rmar_0967 or Rmar_2070 or Rmar_2386 or MetaCyc_GJJ8_1290_MONOMER. KEGG R00114.
- H2O + NAD(+) + L-glutamate ⇌ H(+) + NADH(2-) + NH4(+) + 2-oxoglutarate in the intracellular. L-glutamate:NAD+ oxidoreductase (deaminating) (EC 1.4.1.2, 1.4.1.3, 1.4.1.4), encoded by Rmar_2129 or Rmar_0257 or Rmar_1261 or Rmar_2582. KEGG R00243.
- H2O + NADP(+) + L-glutamate ⇌ H(+) + NH4(+) + 2-oxoglutarate + NADPH in the intracellular. L-Glutamate:NADP+ oxidoreductase (deaminating) (EC 1.4.1.13, 1.4.1.2, 1.4.1.3, 1.4.1.4), encoded by Rmar_2129 or Rmar_0257 or Rmar_1261 or Rmar_2582 or MetaCyc_GJJ8_1290_MONOMER. KEGG R00248.
- pyruvate + L-glutamate ⇌ 2-oxoglutarate + L-alanine zwitterion in the intracellular. L-Alanine:2-oxoglutarate aminotransferase (EC 2.6.1.2), encoded by Rmar_0465 or Rmar_0257. KEGG R00258.
- pyruvate + glycine ⇌ L-alanine zwitterion + glyoxylate in the intracellular. L-Alanine:glyoxylate aminotransferase (EC 2.6.1.44), encoded by Rmar_0465. KEGG R00369.
- pyruvate + L-aspartate(1-) ⇌ L-alanine zwitterion + oxaloacetate in the intracellular. L-alanine:oxaloacetate aminotransferase (EC 2.6.1.12), encoded by Rmar_0465. KEGG R00400.
- H(+) + L-glutamine zwitterion + ADP + phosphate ⇌ NH4(+) + ATP + L-glutamate in the intracellular. L-Glutamate:ammonia ligase (ADP-forming) (EC 6.3.1.2), encoded by Rmar_1443 or Rmar_2149 or MetaCyc_GJJ8_1475_MONOMER or MetaCyc_GJJ8_2192_MONOMER. KEGG R00253.
- 2 H2O + (S)-1-pyrroline-5-carboxylate + NAD(+) ⇌ H(+) + NADH(2-) + L-glutamate in the intracellular. (S)-1-pyrroline-5-carboxylate:NAD+ oxidoreductase (EC 1.5.1.-, 1.5.1.12), encoded by Rmar_1231. KEGG R00707.
- 2 H2O + (S)-1-pyrroline-5-carboxylate + NADP(+) ⇌ H(+) + NADPH + L-glutamate in the intracellular. (S)-1-pyrroline-5-carboxylate:NADP+ oxidoreductase (EC 1.5.1.12), encoded by Rmar_1231 or MetaCyc_GJJ8_1258_MONOMER. KEGG R00708.
- L-glutamine zwitterion + beta-D-fructofuranose 6-phosphate(2-) ⇌ 2-ammonio-2-deoxy-D-glucopyranose 6-phosphate(1-) + L-glutamate in the intracellular. L-glutamine:D-fructose-6-phosphate isomerase (deaminating) (EC 2.6.1.16), encoded by Rmar_0598 or Rmar_1219 or Rmar_2077 or Rmar_2323 or Rmar_2791 or MetaCyc_GJJ8_612_MONOMER. KEGG R00768.
- H2O + L-glutamine zwitterion ⇌ NH4(+) + L-glutamate in the intracellular. L-Glutamine amidohydrolase (EC 1.4.1.13, 1.4.7.1, 3.5.1.2, 3.5.1.38, 4.3.3.6, 6.3.5.4, 6.3.5.5), encoded by Rmar_1443 or Rmar_2149 or MetaCyc_GJJ8_1290_MONOMER or MetaCyc_GJJ8_2039_MONOMER or MetaCyc_GJJ8_2040_MONOMER or MetaCyc_GJJ8_2110_MONOMER or MetaCyc_GJJ8_2432_MONOMER or MetaCyc_GJJ8_987_MONOMER or MetaCyc_GJJ8_1289_MONOMER. KEGG R00256.
- 3 H(+) + carbamoyl phosphate(2-) + 2 ADP + phosphate ⇌ CO(2) + NH4(+) + H2O + 2 ATP in the intracellular. Carbon-dioxide:ammonia ligase (ADP-forming,carbamate-phosphorylating) (EC 6.3.4.16), encoded by MetaCyc_GJJ8_2039_MONOMER or MetaCyc_GJJ8_2040_MONOMER. KEGG R00149.
- 2 H(+) + succinate(2-) + NADPH ⇌ 4-oxobutanoate + H2O + NADP(+) in the intracellular. Succinate-semialdehyde:NADP+ oxidoreductase (EC 1.2.1.16, 1.2.1.79), encoded by Rmar_2008. KEGG R00714.
- H(+) + diphosphate(3-) + AMP + (N(omega)-L-arginino)succinate(1-) ⇌ L-citrulline zwitterion + ATP + L-aspartate(1-) in the intracellular. L-Citrulline:L-aspartate ligase (AMP-forming) (EC 6.3.4.5), encoded by Rmar_0950 or MetaCyc_GJJ8_969_MONOMER. KEGG R01954.
- L-argininium(1+) + fumarate(2-) ⇌ (N(omega)-L-arginino)succinate(1-) in the intracellular. 2-(Nomega-L-arginino)succinate arginine-lyase (fumarate-forming) (EC 4.3.2.1), encoded by Rmar_1625 or MetaCyc_GJJ8_1658_MONOMER. KEGG R01086.